# Metabolic pathways - Citrobacter arsenatis (part 1 of 10)
KEGG pathway cars01100
Organism: Citrobacter arsenatis (Prokaryotes > Bacteria > Enterobacteria > Citrobacter)
Projected from a reference pathway through KEGG orthologs, so not all of it need apply to this organism.
Class: Pathway map

[Fatty acid biosynthesis, elongation (module M00083, complete in this genome)]
(1) Acetyl-[acyl-carrier protein] + Malonyl-[acyl-carrier protein] <=> Acetoacetyl-[acp]. Acetyl-[acyl-carrier protein] + Malonyl-[acyl-carrier protein] <=> Acetoacetyl-[acp] + CO2 + Acyl-carrier protein (R04355, EC 2.3.1.179, 2.3.1.41). Catalysed by 3-oxoacyl-[acyl-carrier-protein] synthase I: fabB (E1B03_18610); 3-oxoacyl-[acyl-carrier-protein] synthase II: fabF (E1B03_10605).
(2) Acetoacetyl-[acp] <=> (3R)-3-Hydroxybutanoyl-[acyl-carrier protein]. (3R)-3-Hydroxybutanoyl-[acyl-carrier protein] + NADP+ <=> Acetoacetyl-[acp] + NADPH + H+ (R04533, EC 1.1.1.100). Catalysed by 3-oxoacyl-[acyl-carrier protein] reductase: E1B03_06045, E1B03_09450, fabG (E1B03_10595), E1B03_15095.
(3) (3R)-3-Hydroxybutanoyl-[acyl-carrier protein] <=> But-2-enoyl-[acyl-carrier protein]. (3R)-3-Hydroxybutanoyl-[acyl-carrier protein] <=> But-2-enoyl-[acyl-carrier protein] + H2O (R04428, EC 4.2.1.59). Catalysed by 3-hydroxyacyl-[acyl-carrier protein] dehydratase / trans-2-decenoyl-[acyl-carrier protein] isomerase: fabA (E1B03_09875); 3-hydroxyacyl-[acyl-carrier-protein] dehydratase: fabZ (E1B03_05400).
(4) But-2-enoyl-[acyl-carrier protein] <=> Butyryl-[acp]. Butyryl-[acp] + NAD+ <=> But-2-enoyl-[acyl-carrier protein] + NADH + H+ (R04429, EC 1.3.1.9). Catalysed by enoyl-[acyl-carrier protein] reductase I: fabI (E1B03_14235); enoyl-[acyl-carrier protein] reductase / trans-2-enoyl-CoA reductase (NAD+): E1B03_01255. Alternatively: Butyryl-[acp] + NADP+ <=> But-2-enoyl-[acyl-carrier protein] + NADPH + H+ (R04430, EC 1.3.1.10). Catalysed by enoyl-[acyl-carrier protein] reductase I: fabI.
(5) Butyryl-[acp] + Malonyl-[acyl-carrier protein] <=> 3-Oxohexanoyl-[acp]. Butyryl-[acp] + Malonyl-[acyl-carrier protein] <=> 3-Oxohexanoyl-[acp] + CO2 + Acyl-carrier protein (R04952, EC 2.3.1.179, 2.3.1.41). Catalysed by 3-oxoacyl-[acyl-carrier-protein] synthase I: fabB; 3-oxoacyl-[acyl-carrier-protein] synthase II: fabF.
(6) 3-Oxohexanoyl-[acp] <=> (3R)-3-Hydroxyhexanoyl-[acyl-carrier protein]. (3R)-3-Hydroxyhexanoyl-[acyl-carrier protein] + NADP+ <=> 3-Oxohexanoyl-[acp] + NADPH + H+ (R04953, EC 1.1.1.100). Catalysed by 3-oxoacyl-[acyl-carrier protein] reductase: E1B03_06045, E1B03_09450, fabG, E1B03_15095.
(7) (3R)-3-Hydroxyhexanoyl-[acyl-carrier protein] <=> trans-Hex-2-enoyl-[acp]. (3R)-3-Hydroxyhexanoyl-[acyl-carrier protein] <=> trans-Hex-2-enoyl-[acp] + H2O (R04954, EC 4.2.1.59). Catalysed by 3-hydroxyacyl-[acyl-carrier protein] dehydratase / trans-2-decenoyl-[acyl-carrier protein] isomerase: fabA; 3-hydroxyacyl-[acyl-carrier-protein] dehydratase: fabZ.
(8) trans-Hex-2-enoyl-[acp] <=> Hexanoyl-[acp]. Hexanoyl-[acp] + NAD+ <=> trans-Hex-2-enoyl-[acp] + NADH + H+ (R04955, EC 1.3.1.9). Catalysed by enoyl-[acyl-carrier protein] reductase I: fabI; enoyl-[acyl-carrier protein] reductase / trans-2-enoyl-CoA reductase (NAD+): E1B03_01255. Alternatively: Hexanoyl-[acp] + NADP+ <=> trans-Hex-2-enoyl-[acp] + NADPH + H+ (R04956, EC 1.3.1.10). Catalysed by enoyl-[acyl-carrier protein] reductase I: fabI.
(9) Hexanoyl-[acp] + Malonyl-[acyl-carrier protein] <=> 3-Oxooctanoyl-[acp]. Hexanoyl-[acp] + Malonyl-[acyl-carrier protein] <=> 3-Oxooctanoyl-[acp] + CO2 + Acyl-carrier protein (R04957, EC 2.3.1.179, 2.3.1.41). Catalysed by 3-oxoacyl-[acyl-carrier-protein] synthase I: fabB; 3-oxoacyl-[acyl-carrier-protein] synthase II: fabF.
(10) 3-Oxooctanoyl-[acp] <=> (3R)-3-Hydroxyoctanoyl-[acyl-carrier protein]. (3R)-3-Hydroxyoctanoyl-[acyl-carrier protein] + NADP+ <=> 3-Oxooctanoyl-[acp] + NADPH + H+ (R04536, EC 1.1.1.100). Catalysed by 3-oxoacyl-[acyl-carrier protein] reductase: E1B03_06045, E1B03_09450, fabG, E1B03_15095.
(11) (3R)-3-Hydroxyoctanoyl-[acyl-carrier protein] <=> trans-Oct-2-enoyl-[acp]. (3R)-3-Hydroxyoctanoyl-[acyl-carrier protein] <=> trans-Oct-2-enoyl-[acp] + H2O (R04537, EC 4.2.1.59). Catalysed by 3-hydroxyacyl-[acyl-carrier protein] dehydratase / trans-2-decenoyl-[acyl-carrier protein] isomerase: fabA; 3-hydroxyacyl-[acyl-carrier-protein] dehydratase: fabZ.
(12) trans-Oct-2-enoyl-[acp] <=> Octanoyl-[acp]. Octanoyl-[acp] + NAD+ <=> trans-Oct-2-enoyl-[acp] + NADH + H+ (R04958, EC 1.3.1.9). Catalysed by enoyl-[acyl-carrier protein] reductase I: fabI; enoyl-[acyl-carrier protein] reductase / trans-2-enoyl-CoA reductase (NAD+): E1B03_01255. Alternatively: Octanoyl-[acp] + NADP+ <=> trans-Oct-2-enoyl-[acp] + NADPH + H+ (R04959, EC 1.3.1.10). Catalysed by enoyl-[acyl-carrier protein] reductase I: fabI.
(13) Octanoyl-[acp] + Malonyl-[acyl-carrier protein] <=> 3-Oxodecanoyl-[acp]. Octanoyl-[acp] + Malonyl-[acyl-carrier protein] <=> 3-Oxodecanoyl-[acp] + CO2 + Acyl-carrier protein (R04960, EC 2.3.1.179, 2.3.1.41). Catalysed by 3-oxoacyl-[acyl-carrier-protein] synthase I: fabB; 3-oxoacyl-[acyl-carrier-protein] synthase II: fabF.
(14) 3-Oxodecanoyl-[acp] <=> (3R)-3-Hydroxydecanoyl-[acyl-carrier protein]. (3R)-3-Hydroxydecanoyl-[acyl-carrier protein] + NADP+ <=> 3-Oxodecanoyl-[acp] + NADPH (R04534, EC 1.1.1.100). Catalysed by 3-oxoacyl-[acyl-carrier protein] reductase: E1B03_06045, E1B03_09450, fabG, E1B03_15095.
(15) (3R)-3-Hydroxydecanoyl-[acyl-carrier protein] <=> trans-Dec-2-enoyl-[acp]. (3R)-3-Hydroxydecanoyl-[acyl-carrier protein] <=> trans-Dec-2-enoyl-[acp] + H2O (R04535, EC 4.2.1.59). Catalysed by 3-hydroxyacyl-[acyl-carrier protein] dehydratase / trans-2-decenoyl-[acyl-carrier protein] isomerase: fabA; 3-hydroxyacyl-[acyl-carrier-protein] dehydratase: fabZ.
(16) trans-Dec-2-enoyl-[acp] <=> Decanoyl-[acp]. Decanoyl-[acp] + NAD+ <=> trans-Dec-2-enoyl-[acp] + NADH + H+ (R04961, EC 1.3.1.9). Catalysed by enoyl-[acyl-carrier protein] reductase I: fabI; enoyl-[acyl-carrier protein] reductase / trans-2-enoyl-CoA reductase (NAD+): E1B03_01255. Alternatively: Decanoyl-[acp] + NADP+ <=> trans-Dec-2-enoyl-[acp] + NADPH + H+ (R04962, EC 1.3.1.10). Catalysed by enoyl-[acyl-carrier protein] reductase I: fabI.
(17) Decanoyl-[acp] + Malonyl-[acyl-carrier protein] <=> 3-Oxododecanoyl-[acp]. Decanoyl-[acp] + Malonyl-[acyl-carrier protein] <=> 3-Oxododecanoyl-[acp] + CO2 + Acyl-carrier protein (R04963, EC 2.3.1.179, 2.3.1.41). Catalysed by 3-oxoacyl-[acyl-carrier-protein] synthase I: fabB; 3-oxoacyl-[acyl-carrier-protein] synthase II: fabF.
(18) 3-Oxododecanoyl-[acp] <=> (3R)-3-Hydroxydodecanoyl-[acyl-carrier protein]. (3R)-3-Hydroxydodecanoyl-[acyl-carrier protein] + NADP+ <=> 3-Oxododecanoyl-[acp] + NADPH + H+ (R04964, EC 1.1.1.100). Catalysed by 3-oxoacyl-[acyl-carrier protein] reductase: E1B03_06045, E1B03_09450, fabG, E1B03_15095.
(19) (3R)-3-Hydroxydodecanoyl-[acyl-carrier protein] <=> trans-Dodec-2-enoyl-[acp]. (3R)-3-Hydroxydodecanoyl-[acyl-carrier protein] <=> trans-Dodec-2-enoyl-[acp] + H2O (R04965, EC 4.2.1.59). Catalysed by 3-hydroxyacyl-[acyl-carrier protein] dehydratase / trans-2-decenoyl-[acyl-carrier protein] isomerase: fabA; 3-hydroxyacyl-[acyl-carrier-protein] dehydratase: fabZ.
(20) trans-Dodec-2-enoyl-[acp] <=> Dodecanoyl-[acyl-carrier protein]. Dodecanoyl-[acyl-carrier protein] + NAD+ <=> trans-Dodec-2-enoyl-[acp] + NADH + H+ (R04724, EC 1.3.1.9). Catalysed by enoyl-[acyl-carrier protein] reductase I: fabI; enoyl-[acyl-carrier protein] reductase / trans-2-enoyl-CoA reductase (NAD+): E1B03_01255. Alternatively: Dodecanoyl-[acyl-carrier protein] + NADP+ <=> trans-Dodec-2-enoyl-[acp] + NADPH + H+ (R04725, EC 1.3.1.10). Catalysed by enoyl-[acyl-carrier protein] reductase I: fabI.
(21) Dodecanoyl-[acyl-carrier protein] + Malonyl-[acyl-carrier protein] <=> 3-Oxotetradecanoyl-[acp]. Dodecanoyl-[acyl-carrier protein] + Malonyl-[acyl-carrier protein] <=> 3-Oxotetradecanoyl-[acp] + CO2 + Acyl-carrier protein (R04726, EC 2.3.1.179, 2.3.1.41). Catalysed by 3-oxoacyl-[acyl-carrier-protein] synthase I: fabB; 3-oxoacyl-[acyl-carrier-protein] synthase II: fabF.
(22) 3-Oxotetradecanoyl-[acp] <=> (3R)-3-Hydroxytetradecanoyl-[acyl-carrier protein]. (3R)-3-Hydroxytetradecanoyl-[acyl-carrier protein] + NADP+ <=> 3-Oxotetradecanoyl-[acp] + NADPH + H+ (R04566, EC 1.1.1.100). Catalysed by 3-oxoacyl-[acyl-carrier protein] reductase: E1B03_06045, E1B03_09450, fabG, E1B03_15095.
(23) (3R)-3-Hydroxytetradecanoyl-[acyl-carrier protein] <=> trans-Tetradec-2-enoyl-[acp]. (3R)-3-Hydroxytetradecanoyl-[acyl-carrier protein] <=> trans-Tetradec-2-enoyl-[acp] + H2O (R04568, EC 4.2.1.59). Catalysed by 3-hydroxyacyl-[acyl-carrier protein] dehydratase / trans-2-decenoyl-[acyl-carrier protein] isomerase: fabA; 3-hydroxyacyl-[acyl-carrier-protein] dehydratase: fabZ.
(24) trans-Tetradec-2-enoyl-[acp] <=> Tetradecanoyl-[acp]. Tetradecanoyl-[acp] + NAD+ <=> trans-Tetradec-2-enoyl-[acp] + NADH + H+ (R04966, EC 1.3.1.9). Catalysed by enoyl-[acyl-carrier protein] reductase I: fabI; enoyl-[acyl-carrier protein] reductase / trans-2-enoyl-CoA reductase (NAD+): E1B03_01255. Alternatively: Tetradecanoyl-[acp] + NADP+ <=> trans-Tetradec-2-enoyl-[acp] + NADPH + H+ (R04967, EC 1.3.1.10). Catalysed by enoyl-[acyl-carrier protein] reductase I: fabI.
(25) Tetradecanoyl-[acp] + Malonyl-[acyl-carrier protein] <=> 3-Oxohexadecanoyl-[acp]. Tetradecanoyl-[acp] + Malonyl-[acyl-carrier protein] <=> 3-Oxohexadecanoyl-[acp] + CO2 + Acyl-carrier protein (R04968, EC 2.3.1.179, 2.3.1.41). Catalysed by 3-oxoacyl-[acyl-carrier-protein] synthase I: fabB; 3-oxoacyl-[acyl-carrier-protein] synthase II: fabF.
(26) 3-Oxohexadecanoyl-[acp] <=> (3R)-3-Hydroxypalmitoyl-[acyl-carrier protein]. (3R)-3-Hydroxypalmitoyl-[acyl-carrier protein] + NADP+ <=> 3-Oxohexadecanoyl-[acp] + NADPH + H+ (R04543, EC 1.1.1.100). Catalysed by 3-oxoacyl-[acyl-carrier protein] reductase: E1B03_06045, E1B03_09450, fabG, E1B03_15095.
(27) (3R)-3-Hydroxypalmitoyl-[acyl-carrier protein] <=> trans-Hexadec-2-enoyl-[acp]. (3R)-3-Hydroxypalmitoyl-[acyl-carrier protein] <=> trans-Hexadec-2-enoyl-[acp] + H2O (R04544, EC 4.2.1.59). Catalysed by 3-hydroxyacyl-[acyl-carrier protein] dehydratase / trans-2-decenoyl-[acyl-carrier protein] isomerase: fabA; 3-hydroxyacyl-[acyl-carrier-protein] dehydratase: fabZ.
(28) trans-Hexadec-2-enoyl-[acp] <=> Hexadecanoyl-[acp]. Hexadecanoyl-[acp] + NAD+ <=> trans-Hexadec-2-enoyl-[acp] + NADH + H+ (R04969, EC 1.3.1.9). Catalysed by enoyl-[acyl-carrier protein] reductase I: fabI; enoyl-[acyl-carrier protein] reductase / trans-2-enoyl-CoA reductase (NAD+): E1B03_01255. Alternatively: Hexadecanoyl-[acp] + NADP+ <=> trans-Hexadec-2-enoyl-[acp] + NADPH + H+ (R04970, EC 1.3.1.10). Catalysed by enoyl-[acyl-carrier protein] reductase I: fabI.

[beta-Oxidation (module M00087, complete in this genome)]
(1) Palmitoyl-CoA <=> trans-Hexadec-2-enoyl-CoA. Reaction R01279. No gene is listed for this step.
(2) trans-Hexadec-2-enoyl-CoA <=> (S)-3-Hydroxyhexadecanoyl-CoA. (S)-3-Hydroxyhexadecanoyl-CoA <=> trans-Hexadec-2-enoyl-CoA + H2O (R04738, EC 4.2.1.17). Catalysed by 3-hydroxyacyl-CoA dehydrogenase / enoyl-CoA hydratase / 3-hydroxybutyryl-CoA epimerase: fadJ (E1B03_18660); 3-hydroxyacyl-CoA dehydrogenase / enoyl-CoA hydratase / 3-hydroxybutyryl-CoA epimerase / enoyl-CoA isomerase: fadB (E1B03_01595).
(3) (S)-3-Hydroxyhexadecanoyl-CoA <=> 3-Oxopalmitoyl-CoA. (S)-3-Hydroxyhexadecanoyl-CoA + NAD+ <=> 3-Oxopalmitoyl-CoA + NADH + H+ (R04737, EC 1.1.1.35). Catalysed by 3-hydroxyacyl-CoA dehydrogenase / enoyl-CoA hydratase / 3-hydroxybutyryl-CoA epimerase: fadJ; 3-hydroxyacyl-CoA dehydrogenase / enoyl-CoA hydratase / 3-hydroxybutyryl-CoA epimerase / enoyl-CoA isomerase: fadB.
(4) 3-Oxopalmitoyl-CoA <=> Tetradecanoyl-CoA + Acetyl-CoA. Tetradecanoyl-CoA + Acetyl-CoA <=> CoA + 3-Oxopalmitoyl-CoA (R03991, EC 2.3.1.16). Catalysed by acetyl-CoA acyltransferase: fadA (E1B03_01590), fadI (E1B03_18665).
(5) Tetradecanoyl-CoA <=> trans-Tetradec-2-enoyl-CoA. Reaction R03990. No gene is listed for this step.
(6) trans-Tetradec-2-enoyl-CoA <=> (S)-3-Hydroxytetradecanoyl-CoA. (S)-3-Hydroxytetradecanoyl-CoA <=> trans-Tetradec-2-enoyl-CoA + H2O (R04740, EC 4.2.1.17). Catalysed by 3-hydroxyacyl-CoA dehydrogenase / enoyl-CoA hydratase / 3-hydroxybutyryl-CoA epimerase: fadJ; 3-hydroxyacyl-CoA dehydrogenase / enoyl-CoA hydratase / 3-hydroxybutyryl-CoA epimerase / enoyl-CoA isomerase: fadB.
(7) (S)-3-Hydroxytetradecanoyl-CoA <=> 3-Oxotetradecanoyl-CoA. (S)-3-Hydroxytetradecanoyl-CoA + NAD+ <=> 3-Oxotetradecanoyl-CoA + NADH (R04739, EC 1.1.1.35). Catalysed by 3-hydroxyacyl-CoA dehydrogenase / enoyl-CoA hydratase / 3-hydroxybutyryl-CoA epimerase: fadJ; 3-hydroxyacyl-CoA dehydrogenase / enoyl-CoA hydratase / 3-hydroxybutyryl-CoA epimerase / enoyl-CoA isomerase: fadB.
(8) 3-Oxotetradecanoyl-CoA <=> Lauroyl-CoA + Acetyl-CoA. Lauroyl-CoA + Acetyl-CoA <=> CoA + 3-Oxotetradecanoyl-CoA (R03858, EC 2.3.1.16). Catalysed by acetyl-CoA acyltransferase: fadA, fadI.
(9) Lauroyl-CoA <=> 2-trans-Dodecenoyl-CoA. Reaction R03857. No gene is listed for this step.
(10) 2-trans-Dodecenoyl-CoA <=> (S)-3-Hydroxydodecanoyl-CoA. (S)-3-Hydroxydodecanoyl-CoA <=> 2-trans-Dodecenoyl-CoA + H2O (R04170, EC 4.2.1.17). Catalysed by 3-hydroxyacyl-CoA dehydrogenase / enoyl-CoA hydratase / 3-hydroxybutyryl-CoA epimerase: fadJ; 3-hydroxyacyl-CoA dehydrogenase / enoyl-CoA hydratase / 3-hydroxybutyryl-CoA epimerase / enoyl-CoA isomerase: fadB.
(11) (S)-3-Hydroxydodecanoyl-CoA <=> 3-Oxododecanoyl-CoA. (S)-3-Hydroxydodecanoyl-CoA + NAD+ <=> 3-Oxododecanoyl-CoA + NADH + H+ (R04741, EC 1.1.1.35). Catalysed by 3-hydroxyacyl-CoA dehydrogenase / enoyl-CoA hydratase / 3-hydroxybutyryl-CoA epimerase: fadJ; 3-hydroxyacyl-CoA dehydrogenase / enoyl-CoA hydratase / 3-hydroxybutyryl-CoA epimerase / enoyl-CoA isomerase: fadB.
(12) 3-Oxododecanoyl-CoA <=> Decanoyl-CoA + Acetyl-CoA. Decanoyl-CoA + Acetyl-CoA <=> CoA + 3-Oxododecanoyl-CoA (R04742, EC 2.3.1.16). Catalysed by acetyl-CoA acyltransferase: fadA, fadI.
(13) Decanoyl-CoA <=> trans-Dec-2-enoyl-CoA. Reaction R04754. No gene is listed for this step.
(14) trans-Dec-2-enoyl-CoA <=> (S)-Hydroxydecanoyl-CoA. (S)-Hydroxydecanoyl-CoA <=> trans-Dec-2-enoyl-CoA + H2O (R04744, EC 4.2.1.17). Catalysed by 3-hydroxyacyl-CoA dehydrogenase / enoyl-CoA hydratase / 3-hydroxybutyryl-CoA epimerase: fadJ; 3-hydroxyacyl-CoA dehydrogenase / enoyl-CoA hydratase / 3-hydroxybutyryl-CoA epimerase / enoyl-CoA isomerase: fadB.
(15) (S)-Hydroxydecanoyl-CoA <=> 3-Oxodecanoyl-CoA. Reaction R04743. No gene is listed for this step.
(16) 3-Oxodecanoyl-CoA <=> Octanoyl-CoA + Acetyl-CoA. Octanoyl-CoA + Acetyl-CoA <=> CoA + 3-Oxodecanoyl-CoA (R03778, EC 2.3.1.16). Catalysed by acetyl-CoA acyltransferase: fadA, fadI.
(17) Octanoyl-CoA <=> trans-Oct-2-enoyl-CoA. Reaction R03777. No gene is listed for this step.
(18) trans-Oct-2-enoyl-CoA <=> (S)-3-Hydroxyoctanoyl-CoA. (S)-3-Hydroxyoctanoyl-CoA <=> trans-Oct-2-enoyl-CoA + H2O (R04746, EC 4.2.1.17). Catalysed by 3-hydroxyacyl-CoA dehydrogenase / enoyl-CoA hydratase / 3-hydroxybutyryl-CoA epimerase: fadJ; 3-hydroxyacyl-CoA dehydrogenase / enoyl-CoA hydratase / 3-hydroxybutyryl-CoA epimerase / enoyl-CoA isomerase: fadB.
(19) (S)-3-Hydroxyoctanoyl-CoA <=> 3-Oxooctanoyl-CoA. (S)-3-Hydroxyoctanoyl-CoA + NAD+ <=> 3-Oxooctanoyl-CoA + NADH + H+ (R04745, EC 1.1.1.35). Catalysed by 3-hydroxyacyl-CoA dehydrogenase / enoyl-CoA hydratase / 3-hydroxybutyryl-CoA epimerase: fadJ; 3-hydroxyacyl-CoA dehydrogenase / enoyl-CoA hydratase / 3-hydroxybutyryl-CoA epimerase / enoyl-CoA isomerase: fadB.
(20) 3-Oxooctanoyl-CoA <=> Hexanoyl-CoA + Acetyl-CoA. Hexanoyl-CoA + Acetyl-CoA <=> CoA + 3-Oxooctanoyl-CoA (R04747, EC 2.3.1.16). Catalysed by acetyl-CoA acyltransferase: fadA, fadI.
(21) Hexanoyl-CoA <=> trans-Hex-2-enoyl-CoA. Reaction R04751. No gene is listed for this step.
(22) trans-Hex-2-enoyl-CoA <=> (S)-Hydroxyhexanoyl-CoA. (S)-Hydroxyhexanoyl-CoA <=> trans-Hex-2-enoyl-CoA + H2O (R04749, EC 4.2.1.17). Catalysed by 3-hydroxyacyl-CoA dehydrogenase / enoyl-CoA hydratase / 3-hydroxybutyryl-CoA epimerase: fadJ; 3-hydroxyacyl-CoA dehydrogenase / enoyl-CoA hydratase / 3-hydroxybutyryl-CoA epimerase / enoyl-CoA isomerase: fadB.
(23) (S)-Hydroxyhexanoyl-CoA <=> 3-Oxohexanoyl-CoA. (S)-Hydroxyhexanoyl-CoA + NAD+ <=> 3-Oxohexanoyl-CoA + NADH + H+ (R04748, EC 1.1.1.35). Catalysed by 3-hydroxyacyl-CoA dehydrogenase / enoyl-CoA hydratase / 3-hydroxybutyryl-CoA epimerase: fadJ; 3-hydroxyacyl-CoA dehydrogenase / enoyl-CoA hydratase / 3-hydroxybutyryl-CoA epimerase / enoyl-CoA isomerase: fadB.
(24) 3-Oxohexanoyl-CoA <=> Butanoyl-CoA + Acetyl-CoA. Acetyl-CoA + Butanoyl-CoA <=> CoA + 3-Oxohexanoyl-CoA (R01177, EC 2.3.1.16, 2.3.1.9). Catalysed by acetyl-CoA C-acetyltransferase: E1B03_13345, E1B03_18115, E1B03_21580; acetyl-CoA acyltransferase: fadA, fadI.
(25) Butanoyl-CoA <=> Crotonoyl-CoA. Reaction R01175. No gene is listed for this step.
(26) Crotonoyl-CoA <=> (S)-3-Hydroxybutanoyl-CoA. (S)-3-Hydroxybutanoyl-CoA <=> Crotonoyl-CoA + H2O (R03026, EC 4.2.1.17). Catalysed by 3-hydroxyacyl-CoA dehydrogenase / enoyl-CoA hydratase / 3-hydroxybutyryl-CoA epimerase: fadJ; 3-hydroxyacyl-CoA dehydrogenase / enoyl-CoA hydratase / 3-hydroxybutyryl-CoA epimerase / enoyl-CoA isomerase: fadB.
(27) (S)-3-Hydroxybutanoyl-CoA <=> Acetoacetyl-CoA. (S)-3-Hydroxybutanoyl-CoA + NAD+ <=> Acetoacetyl-CoA + NADH + H+ (R01975, EC 1.1.1.35). Catalysed by 3-hydroxyacyl-CoA dehydrogenase / enoyl-CoA hydratase / 3-hydroxybutyryl-CoA epimerase: fadJ; 3-hydroxyacyl-CoA dehydrogenase / enoyl-CoA hydratase / 3-hydroxybutyryl-CoA epimerase / enoyl-CoA isomerase: fadB.
(28) Acetoacetyl-CoA <=> Acetyl-CoA. 2 Acetyl-CoA <=> CoA + Acetoacetyl-CoA (R00238, EC 2.3.1.16, 2.3.1.9). Catalysed by acetyl-CoA C-acetyltransferase: E1B03_13345, E1B03_18115, E1B03_21580; acetyl-CoA acyltransferase: fadA, fadI.

[Tetrahydrofolate biosynthesis, GTP => THF (module M00126, complete in this genome)]
(1) GTP <=> Formamidopyrimidine nucleoside triphosphate. GTP + H2O <=> Formamidopyrimidine nucleoside triphosphate (R00428, EC 3.5.4.16). Catalysed by GTP cyclohydrolase IA: folE (E1B03_17715).
(2) Formamidopyrimidine nucleoside triphosphate <=> 2,5-Diaminopyrimidine nucleoside triphosphate. Formamidopyrimidine nucleoside triphosphate + H2O <=> 2,5-Diaminopyrimidine nucleoside triphosphate + Formate (R05046, EC 3.5.4.16). Catalysed by GTP cyclohydrolase IA: folE.
(3) 2,5-Diaminopyrimidine nucleoside triphosphate <=> 2,5-Diamino-6-(5'-triphosphoryl-3',4'-trihydroxy-2'-oxopentyl)-amino-4-oxopyrimidine (R05048, EC 3.5.4.16). Catalysed by GTP cyclohydrolase IA: folE.
(4) 2,5-Diamino-6-(5'-triphosphoryl-3',4'-trihydroxy-2'-oxopentyl)-amino-4-oxopyrimidine <=> 7,8-Dihydroneopterin 3'-triphosphate. 7,8-Dihydroneopterin 3'-triphosphate + H2O <=> 2,5-Diamino-6-(5'-triphosphoryl-3',4'-trihydroxy-2'-oxopentyl)-amino-4-oxopyrimidine (R04639, EC 3.5.4.16). Catalysed by GTP cyclohydrolase IA: folE.
(5) 7,8-Dihydroneopterin 3'-triphosphate <=> Dihydroneopterin phosphate. 7,8-Dihydroneopterin 3'-triphosphate + H2O <=> Dihydroneopterin phosphate + Diphosphate (R04638, EC 3.6.1.67). Catalysed by dihydroneopterin triphosphate diphosphatase: nudB (E1B03_16020).
(6) Dihydroneopterin phosphate <=> 7,8-Dihydroneopterin. Reaction R04621. No gene is listed for this step.
  Alternative to steps 5-6: 7,8-Dihydroneopterin 3'-triphosphate <=> 7,8-Dihydroneopterin. 7,8-Dihydroneopterin 3'-triphosphate + 3 H2O <=> 7,8-Dihydroneopterin + 3 Orthophosphate (R04620, EC 3.1.3.1). Catalysed by alkaline phosphatase: phoA (E1B03_06590).
(7) 7,8-Dihydroneopterin <=> 6-(Hydroxymethyl)-7,8-dihydropterin. 7,8-Dihydroneopterin <=> Glycolaldehyde + 6-(Hydroxymethyl)-7,8-dihydropterin (R03504, EC 4.1.2.25). Catalysed by 7,8-dihydroneopterin aldolase/epimerase/oxygenase: folB (E1B03_22585).
(8) 6-(Hydroxymethyl)-7,8-dihydropterin <=> 6-Hydroxymethyl-7,8-dihydropterin diphosphate. ATP + 6-(Hydroxymethyl)-7,8-dihydropterin <=> AMP + 6-Hydroxymethyl-7,8-dihydropterin diphosphate (R03503, EC 2.7.6.3). Catalysed by 2-amino-4-hydroxy-6-hydroxymethyldihydropteridine diphosphokinase: folK (E1B03_05220).
(9) From the product of step 7: 6-(Hydroxymethyl)-7,8-dihydropterin <=> Dihydropteroate. 6-(Hydroxymethyl)-7,8-dihydropterin + 4-Aminobenzoate <=> Dihydropteroate + H2O (R03066, EC 2.5.1.15). Catalysed by dihydropteroate synthase: folP (E1B03_23390).
(10) From the product of step 8: 6-Hydroxymethyl-7,8-dihydropterin diphosphate <=> Dihydropteroate. 6-Hydroxymethyl-7,8-dihydropterin diphosphate + 4-Aminobenzoate <=> Diphosphate + Dihydropteroate (R03067, EC 2.5.1.15). Catalysed by dihydropteroate synthase: folP.
(11) Dihydropteroate <=> Dihydrofolate. ATP + Dihydropteroate + L-Glutamate <=> ADP + Orthophosphate + Dihydrofolate (R02237, EC 6.3.2.12, 6.3.2.17). Catalysed by dihydrofolate synthase / folylpolyglutamate synthase: folC (E1B03_18550).
(12) Dihydrofolate <=> Tetrahydrofolate. Tetrahydrofolate + NAD+ <=> Dihydrofolate + NADH + H+ (R00936, EC 1.5.1.3). Catalysed by dihydrofolate reductase: folA (E1B03_04790); dihydromonapterin reductase / dihydrofolate reductase: folM (E1B03_12815). Alternatively: Tetrahydrofolate + NADP+ <=> Dihydrofolate + NADPH + H+ (R00939, EC 1.5.1.3). Catalysed by dihydrofolate reductase: folA; dihydromonapterin reductase / dihydrofolate reductase: folM.

[Citrate cycle (TCA cycle, Krebs cycle) (module M00009, complete in this genome)]
(1) Acetyl-CoA + Oxaloacetate <=> Citrate. Citrate + CoA <=> Acetyl-CoA + H2O + Oxaloacetate (R00351, EC 2.3.3.1, 2.3.3.5). Catalysed by citrate synthase: E1B03_08685; 2-methylcitrate synthase: prpC (E1B03_06360).
(2) Citrate <=> Isocitrate. Citrate <=> cis-Aconitate + H2O (R01325, EC 4.2.1.3). Catalysed by aconitate hydratase: E1B03_09020, acnA (E1B03_14300); aconitate hydratase 2 / 2-methylisocitrate dehydratase: acnB (E1B03_05145). Then: Isocitrate <=> cis-Aconitate + H2O (R01900, EC 4.2.1.3). Catalysed by aconitate hydratase: E1B03_09020, acnA; aconitate hydratase 2 / 2-methylisocitrate dehydratase: acnB. Alternatively: Citrate <=> Isocitrate (R01324, EC 4.2.1.3). Catalysed by aconitate hydratase: E1B03_09020, acnA; aconitate hydratase 2 / 2-methylisocitrate dehydratase: acnB.
(3) Isocitrate <=> 2-Oxoglutarate. Isocitrate + NADP+ <=> Oxalosuccinate + NADPH + H+ (R01899, EC 1.1.1.42). Catalysed by isocitrate dehydrogenase: E1B03_11370. Then: Oxalosuccinate <=> 2-Oxoglutarate + CO2 (R00268, EC 1.1.1.42). Catalysed by isocitrate dehydrogenase: E1B03_11370. Alternatively: Isocitrate + NADP+ <=> 2-Oxoglutarate + CO2 + NADPH + H+ (R00267, EC 1.1.1.42). Catalysed by isocitrate dehydrogenase: E1B03_11370.
(4) 2-Oxoglutarate + Enzyme N6-(lipoyl)lysine => [Dihydrolipoyllysine-residue succinyltransferase] S-succinyldihydrolipoyllysine. 2-Oxoglutarate + Thiamin diphosphate <=> 3-Carboxy-1-hydroxypropyl-ThPP + CO2 (R00621, EC 1.2.4.2). Catalysed by 2-oxoglutarate dehydrogenase E1 component: sucA (E1B03_08710). Then: 3-Carboxy-1-hydroxypropyl-ThPP + Enzyme N6-(lipoyl)lysine <=> [Dihydrolipoyllysine-residue succinyltransferase] S-succinyldihydrolipoyllysine + Thiamin diphosphate (R03316, EC 1.2.4.2). Catalysed by 2-oxoglutarate dehydrogenase E1 component: sucA. Alternatively: 2-Oxoglutarate + Enzyme N6-(lipoyl)lysine <=> [Dihydrolipoyllysine-residue succinyltransferase] S-succinyldihydrolipoyllysine + CO2 (R01700, EC 1.2.4.2). Catalysed by 2-oxoglutarate dehydrogenase E1 component: sucA.
(5) [Dihydrolipoyllysine-residue succinyltransferase] S-succinyldihydrolipoyllysine => Succinyl-CoA + Enzyme N6-(dihydrolipoyl)lysine. Succinyl-CoA + Enzyme N6-(dihydrolipoyl)lysine <=> CoA + [Dihydrolipoyllysine-residue succinyltransferase] S-succinyldihydrolipoyllysine (R02570, EC 2.3.1.61). Catalysed by 2-oxoglutarate dehydrogenase E2 component (dihydrolipoamide succinyltransferase): odhB (E1B03_08715).
(6) Enzyme N6-(dihydrolipoyl)lysine <=> Enzyme N6-(lipoyl)lysine. Enzyme N6-(dihydrolipoyl)lysine + NAD+ <=> Enzyme N6-(lipoyl)lysine + NADH + H+ (R07618, EC 1.8.1.4). Catalysed by dihydrolipoyl dehydrogenase: lpdA (E1B03_05125).
(7) Succinyl-CoA <=> Succinate. ATP + Succinate + CoA <=> ADP + Orthophosphate + Succinyl-CoA (R00405, EC 6.2.1.5). Catalysed by succinyl-CoA synthetase alpha subunit: sucD (E1B03_08725); succinyl-CoA synthetase beta subunit: sucC (E1B03_08720).
(8) Succinate <=> Fumarate. Quinone + Succinate <=> Hydroquinone + Fumarate (R02164, EC 1.3.5.1). Catalysed by succinate dehydrogenase flavoprotein subunit: sdhA (E1B03_08700); succinate dehydrogenase iron-sulfur subunit: E1B03_08705; succinate dehydrogenase cytochrome b subunit: sdhC (E1B03_08690); succinate dehydrogenase membrane anchor subunit: sdhD (E1B03_08695); succinate dehydrogenase flavoprotein subunit: frdA (E1B03_03310); succinate dehydrogenase iron-sulfur subunit: E1B03_03305; succinate dehydrogenase subunit C: frdC (E1B03_03300); succinate dehydrogenase subunit D: frdD (E1B03_03295).
(9) Fumarate <=> (S)-Malate. (S)-Malate <=> Fumarate + H2O (R01082, EC 4.2.1.2). Catalysed by fumarate hydratase D: fumD (E1B03_12230); fumarate hydratase, class I: E1B03_03135, E1B03_08790, E1B03_12750; fumarate hydratase, class II: fumC (E1B03_12755).
(10) (S)-Malate <=> Oxaloacetate. (S)-Malate + NAD+ <=> Oxaloacetate + NADH + H+ (R00342, EC 1.1.1.37). Catalysed by malate dehydrogenase: mdh (E1B03_23715). Alternatively: (S)-Malate + Quinone <=> Oxaloacetate + Hydroquinone (R00361, EC 1.1.5.4). Catalysed by malate dehydrogenase (quinone): mqo (E1B03_18035).

[De novo purine biosynthesis, PRPP + glutamine => IMP (module M00048, complete in this genome)]
(1) 5-Phospho-alpha-D-ribose 1-diphosphate + L-Glutamine <=> 5-Phosphoribosylamine. 5-Phosphoribosylamine + Diphosphate + L-Glutamate <=> L-Glutamine + 5-Phospho-alpha-D-ribose 1-diphosphate + H2O (R01072, EC 2.4.2.14). Catalysed by amidophosphoribosyltransferase: purF (E1B03_18535).
(2) 5-Phosphoribosylamine <=> 5'-Phosphoribosylglycinamide. ATP + 5-Phosphoribosylamine + Glycine <=> ADP + Orthophosphate + 5'-Phosphoribosylglycinamide (R04144, EC 6.3.4.13). Catalysed by phosphoribosylamine---glycine ligase: purD (E1B03_02460).
(3) 5'-Phosphoribosylglycinamide <=> 5'-Phosphoribosyl-N-formylglycinamide. 10-Formyltetrahydrofolate + 5'-Phosphoribosylglycinamide <=> Tetrahydrofolate + 5'-Phosphoribosyl-N-formylglycinamide (R04325, EC 2.1.2.2). Catalysed by phosphoribosylglycinamide formyltransferase 1: purN (E1B03_19430). Alternatively: Formate + ATP + 5'-Phosphoribosylglycinamide <=> ADP + Orthophosphate + 5'-Phosphoribosyl-N-formylglycinamide (R06974, EC 6.3.1.21). Catalysed by phosphoribosylglycinamide formyltransferase 2: purT (E1B03_15940).
(4) 5'-Phosphoribosyl-N-formylglycinamide <=> 2-(Formamido)-N1-(5'-phosphoribosyl)acetamidine. ATP + 5'-Phosphoribosyl-N-formylglycinamide + L-Glutamine + H2O <=> ADP + Orthophosphate + 2-(Formamido)-N1-(5'-phosphoribosyl)acetamidine + L-Glutamate (R04463, EC 6.3.5.3). Catalysed by phosphoribosylformylglycinamidine synthase: purL (E1B03_19765).
(5) 2-(Formamido)-N1-(5'-phosphoribosyl)acetamidine <=> Aminoimidazole ribotide. ATP + 2-(Formamido)-N1-(5'-phosphoribosyl)acetamidine <=> ADP + Orthophosphate + Aminoimidazole ribotide (R04208, EC 6.3.3.1). Catalysed by phosphoribosylformylglycinamidine cyclo-ligase: purM (E1B03_19425).
(6) Aminoimidazole ribotide <=> 5-Carboxyamino-1-(5-phospho-D-ribosyl)imidazole. ATP + Aminoimidazole ribotide + HCO3- <=> ADP + Orthophosphate + 5-Carboxyamino-1-(5-phospho-D-ribosyl)imidazole (R07404, EC 6.3.4.18). Catalysed by 5-(carboxyamino)imidazole ribonucleotide synthase: purK (E1B03_07375).
(7) 5-Carboxyamino-1-(5-phospho-D-ribosyl)imidazole <=> 1-(5-Phospho-D-ribosyl)-5-amino-4-imidazolecarboxylate (R07405, EC 5.4.99.18). Catalysed by 5-(carboxyamino)imidazole ribonucleotide mutase: purE (E1B03_07380).
(8) 1-(5-Phospho-D-ribosyl)-5-amino-4-imidazolecarboxylate <=> 1-(5'-Phosphoribosyl)-5-amino-4-(N-succinocarboxamide)-imidazole. ATP + 1-(5-Phospho-D-ribosyl)-5-amino-4-imidazolecarboxylate + L-Aspartate <=> ADP + Orthophosphate + 1-(5'-Phosphoribosyl)-5-amino-4-(N-succinocarboxamide)-imidazole (R04591, EC 6.3.2.6). Catalysed by phosphoribosylaminoimidazole-succinocarboxamide synthase: purC (E1B03_19350).
(9) 1-(5'-Phosphoribosyl)-5-amino-4-(N-succinocarboxamide)-imidazole <=> 1-(5'-Phosphoribosyl)-5-amino-4-imidazolecarboxamide. 1-(5'-Phosphoribosyl)-5-amino-4-(N-succinocarboxamide)-imidazole <=> Fumarate + 1-(5'-Phosphoribosyl)-5-amino-4-imidazolecarboxamide (R04559, EC 4.3.2.2). Catalysed by adenylosuccinate lyase: purB (E1B03_11340).
(10) 1-(5'-Phosphoribosyl)-5-amino-4-imidazolecarboxamide <=> 1-(5'-Phosphoribosyl)-5-formamido-4-imidazolecarboxamide. 10-Formyltetrahydrofolate + 1-(5'-Phosphoribosyl)-5-amino-4-imidazolecarboxamide <=> Tetrahydrofolate + 1-(5'-Phosphoribosyl)-5-formamido-4-imidazolecarboxamide (R04560, EC 2.1.2.3). Catalysed by phosphoribosylaminoimidazolecarboxamide formyltransferase / IMP cyclohydrolase: purH (E1B03_02465).
